Aliivibrio_sp_A10_bc56_testmultiplegenomes (TheMEMOLab/SalmonMicrobialGenomeAtlas_SMGA): Reactions with no subsystem (part 3 of 3)
Organism: an organism or community that the file does not name
316 reactions and 246 genes.

- L-Serine + CDP-1,2-ditetradec-7-enoylglycerol -> 2 H+ + CMP + Phosphatidylserine (ditetradec-7-enoyl, n-C14:1) in the cytosol. Phosphatidylserine syntase n C14 1 (EC 2.7.8.8), encoded by Aliivibrio_sp._A10_bc56__testmultiplegenomes.RAST.CDS.928.
- 2 H+ + Phosphatidylserine (ditetradec-7-enoyl, n-C14:1) -> CO2 + Phosphatidylethanolamine (ditetradec-7-enoyl, n-C14:1) in the cytosol. Phosphatidylserine decarboxylase n C14 1 (EC 4.1.1.65), encoded by Aliivibrio_sp._A10_bc56__testmultiplegenomes.RAST.CDS.825.
- L-Serine + CDP-1,2-dihexadecanoylglycerol -> 2 H+ + CMP + Phosphatidylserine (dihexadecanoyl, n-C16:0) in the cytosol. Phosphatidylserine syntase n C16 0 (EC 2.7.8.8), encoded by Aliivibrio_sp._A10_bc56__testmultiplegenomes.RAST.CDS.928.
- 2 H+ + Phosphatidylserine (dihexadecanoyl, n-C16:0) -> CO2 + Phosphatidylethanolamine (dihexadecanoyl, n-C16:0) in the cytosol. Phosphatidylserine decarboxylase n C16 0 (EC 4.1.1.65), encoded by Aliivibrio_sp._A10_bc56__testmultiplegenomes.RAST.CDS.825.
- L-Serine + CDP-1,2-dihexadec-9-enoylglycerol -> 2 H+ + CMP + Phosphatidylserine (dihexadec-9-enoyl, n-C16:1) in the cytosol. Phosphatidylserine syntase n C16 1 (EC 2.7.8.8), encoded by Aliivibrio_sp._A10_bc56__testmultiplegenomes.RAST.CDS.928.
- 2 H+ + Phosphatidylserine (dihexadec-9-enoyl, n-C16:1) -> CO2 + Phosphatidylethanolamine (dihexadec-9enoyl, n-C16:1) in the cytosol. Phosphatidylserine decarboxylase n C16 1 (EC 4.1.1.65), encoded by Aliivibrio_sp._A10_bc56__testmultiplegenomes.RAST.CDS.825.
- L-Serine + CDP-1,2-dioctadecanoylglycerol -> 2 H+ + CMP + Phosphatidylserine (dioctadecanoyl, n-C18:0) in the cytosol. Phosphatidylserine syntase n C18 0 (EC 2.7.8.8), encoded by Aliivibrio_sp._A10_bc56__testmultiplegenomes.RAST.CDS.928.
- 2 H+ + Phosphatidylserine (dioctadecanoyl, n-C18:0) -> CO2 + Phosphatidylethanolamine (dioctadecanoyl, n-C18:0) in the cytosol. Phosphatidylserine decarboxylase n C18 0 (EC 4.1.1.65), encoded by Aliivibrio_sp._A10_bc56__testmultiplegenomes.RAST.CDS.825.
- L-Serine + cdpdihpdecg -> 2 H+ + CMP + psi17 in the cytosol. isoheptadecanoyl CDPdiacylglycerol serine O phosphatidyltransferase (EC 2.7.8.8), encoded by Aliivibrio_sp._A10_bc56__testmultiplegenomes.RAST.CDS.928.
- 2 H+ + psi17 -> CO2 + pei17 in the cytosol. isoheptadecanoyl phosphatidylserine decarboxylase (EC 4.1.1.65), encoded by Aliivibrio_sp._A10_bc56__testmultiplegenomes.RAST.CDS.825.
- L-Serine + cdpdaihpdecg -> 2 H+ + CMP + psai17 in the cytosol. anteisoheptadecanoyl CDPdiacylglycerol serine O phosphatidyltransferase (EC 2.7.8.8), encoded by Aliivibrio_sp._A10_bc56__testmultiplegenomes.RAST.CDS.928.
- 2 H+ + psai17 -> CO2 + peai17 in the cytosol. anteisoheptadecanoyl phosphatidylserine decarboxylase (EC 4.1.1.65), encoded by Aliivibrio_sp._A10_bc56__testmultiplegenomes.RAST.CDS.825.
- L-Serine + cdpditdecg -> 2 H+ + CMP + psi14 in the cytosol. isotetradecanoyl CDPdiacylglycerol serine O phosphatidyltransferase (EC 2.7.8.8), encoded by Aliivibrio_sp._A10_bc56__testmultiplegenomes.RAST.CDS.928.
- 2 H+ + psi14 -> CO2 + pei14 in the cytosol. isotetradecanoyl phosphatidylserine decarboxylase (EC 4.1.1.65), encoded by Aliivibrio_sp._A10_bc56__testmultiplegenomes.RAST.CDS.825.
- L-Serine + cdpdipdecg -> 2 H+ + CMP + psi15 in the cytosol. isopentadecanoyl CDPdiacylglycerol serine O phosphatidyltransferase (EC 2.7.8.8), encoded by Aliivibrio_sp._A10_bc56__testmultiplegenomes.RAST.CDS.928.
- 2 H+ + psi15 -> CO2 + pei15 in the cytosol. isopentadecanoyl phosphatidylserine decarboxylase (EC 4.1.1.65), encoded by Aliivibrio_sp._A10_bc56__testmultiplegenomes.RAST.CDS.825.
- L-Serine + cdpdaipdecg -> 2 H+ + CMP + psai15 in the cytosol. anteisopentadecanoyl CDPdiacylglycerol serine O phosphatidyltransferase (EC 2.7.8.8), encoded by Aliivibrio_sp._A10_bc56__testmultiplegenomes.RAST.CDS.928.
- 2 H+ + psai15 -> CO2 + peai15 in the cytosol. anteisopentadecanoyl phosphatidylserine decarboxylase (EC 4.1.1.65), encoded by Aliivibrio_sp._A10_bc56__testmultiplegenomes.RAST.CDS.825.
- L-Serine + cdpdihdecg -> 2 H+ + CMP + psi16 in the cytosol. isohexadecanoyl CDPdiacylglycerol serine O phosphatidyltransferase (EC 2.7.8.8), encoded by Aliivibrio_sp._A10_bc56__testmultiplegenomes.RAST.CDS.928.
- 2 H+ + psi16 -> CO2 + pei16 in the cytosol. isohexadecanoyl phosphatidylserine decarboxylase (EC 4.1.1.65), encoded by Aliivibrio_sp._A10_bc56__testmultiplegenomes.RAST.CDS.825.
- CTP + 1,2-ditetradecanoyl-sn-glycerol 3-phosphate -> H+ + Diphosphate + CDP-1,2-ditetradecanoylglycerol in the cytosol. CDP diacylglycerol synthetase n C14 0 (EC 2.7.7.41), encoded by Aliivibrio_sp._A10_bc56__testmultiplegenomes.RAST.CDS.461.
- H2O + Tetradecanoyl-CoA (n-C14:0CoA) -> H+ + CoA + Tetradecanoate (n-C14:0) in the cytosol. myristoyl CoA hydrolase (EC 3.1.2.2), encoded by Aliivibrio_sp._A10_bc56__testmultiplegenomes.RAST.CDS.60.
- H2O + NAD+ + Glyoxylate <-> 2 H+ + NADH + Oxalate in the cytosol. aldehyde dehydrogenase glyoxylate NAD, encoded by Aliivibrio_sp._A10_bc56__testmultiplegenomes.RAST.CDS.170 or Aliivibrio_sp._A10_bc56__testmultiplegenomes.RAST.CDS.2190.
- H2O + NAD+ + Aminoacetaldehyde -> 2 H+ + NADH + Glycine in the cytosol. aldehyde dehydrogenase aminoacetaldehyde NAD, encoded by Aliivibrio_sp._A10_bc56__testmultiplegenomes.RAST.CDS.2190 or Aliivibrio_sp._A10_bc56__testmultiplegenomes.RAST.CDS.170.
- 2 H+ + 2 Reduced ferredoxin <-> Hydrogen + 2 Oxidized ferredoxin in the cytosol. hydrogen ferredoxin oxidoreductase (EC 1.12.7.2, 1.12.99.-), encoded by Aliivibrio_sp._A10_bc56__testmultiplegenomes.RAST.CDS.1034 or Aliivibrio_sp._A10_bc56__testmultiplegenomes.RAST.CDS.718 or Aliivibrio_sp._A10_bc56__testmultiplegenomes.RAST.CDS.1536 or Aliivibrio_sp._A10_bc56__testmultiplegenomes.RAST.CDS.1535.
- H+ + NADP+ + Reduced ferredoxin -> NADPH + Oxidized ferredoxin in the cytosol. Ferredoxin NADP plus oxidoreductase (EC 1.18.1.2), encoded by Aliivibrio_sp._A10_bc56__testmultiplegenomes.RAST.CDS.269.
- NADP+ + prodthl <-> H+ + NADPH + prodslfd in the cytosol. protein dithiol NADP plus oxidoreductase (EC 1.8.1.8), encoded by Aliivibrio_sp._A10_bc56__testmultiplegenomes.RAST.CDS.850 or Aliivibrio_sp._A10_bc56__testmultiplegenomes.RAST.CDS.851.
- 2-C-methyl-D-erythritol 2,4-cyclodiphosphate + prodthl -> H2O + 1-hydroxy-2-methyl-2-(E)-butenyl 4-diphosphate + prodslfd in the cytosol. GcpE protein nuclear gene for chloroplast product (EC 1.17.4.3), encoded by unknown gene.
- (R)-3-hydroxy-cis-dodec-5-enoyl-[acyl-carrier protein] <-> H2O + Trans-3-cis-5-dodecenoyl-[acyl-carrier protein] in the cytosol. 3 hydroxyacyl acyl carrier protein dehydratase n C12 1 (EC 4.2.1.61), encoded by Aliivibrio_sp._A10_bc56__testmultiplegenomes.RAST.CDS.2429 or Aliivibrio_sp._A10_bc56__testmultiplegenomes.RAST.CDS.455.
- (R)-3-hydroxy-cis-myristol-7-eoyl-[acyl-carrier protein] <-> H2O + Trans-3-cis-7-myristoleoyl-[acyl-carrier protein] in the cytosol. 3 hydroxyacyl acyl carrier protein dehydratase n C14 1 (EC 4.2.1.61), encoded by Aliivibrio_sp._A10_bc56__testmultiplegenomes.RAST.CDS.455 or Aliivibrio_sp._A10_bc56__testmultiplegenomes.RAST.CDS.2429.
- (R)-3-hydroxy-cis-palm-9-eoyl-[acyl-carrier protein] <-> H2O + Trans-3-cis-9-palmitoleoyl-[acyl-carrier protein] in the cytosol. 3 hydroxyacyl acyl carrier protein dehydratase n C16 1 (EC 4.2.1.61), encoded by Aliivibrio_sp._A10_bc56__testmultiplegenomes.RAST.CDS.2429.
- (R)-3-hydroxy-cis-vacc-11-enoyl-[acyl-carrier protein] <-> H2O + Trans-3-cis-11-vacceoyl-[acyl-carrier protein] in the cytosol. 3 hydroxyacyl acyl carrier protein dehydratase n C18 1 (EC 4.2.1.61), encoded by Aliivibrio_sp._A10_bc56__testmultiplegenomes.RAST.CDS.2429.
- (3R)-3-Hydroxyacyl-[acyl-carrier protein] <-> H2O + But-2-enoyl-[acyl-carrier protein] in the cytosol. 3 hydroxyacyl acyl carrier protein dehydratase n C4 0 (EC 4.2.1.58), encoded by Aliivibrio_sp._A10_bc56__testmultiplegenomes.RAST.CDS.2429.
- H2O + N-Acetyl-D-glucosamine(anhydrous)N-Acetylmuramyl-tripeptide <-> L-alanine-D-glutamate-meso-2,6-diaminoheptanedioate + N-Acetyl-D-glucosamine(anhydrous)N-Acetylmuramic acid in the cytosol. N Acetyl D glucosamineanhydrousN Acetylmuramyl tripeptide amidase periplasm, encoded by Aliivibrio_sp._A10_bc56__testmultiplegenomes.RAST.CDS.1467 or Aliivibrio_sp._A10_bc56__testmultiplegenomes.RAST.CDS.820.
- H2O + 1,6-anhydrous-N-Acetylmuramyl-tripeptide <-> L-alanine-D-glutamate-meso-2,6-diaminoheptanedioate + 1,6-anhydrous-N-Acetylmuramate in the cytosol. anhydrous N Acetylmuramyl tripeptide amidase, encoded by Aliivibrio_sp._A10_bc56__testmultiplegenomes.RAST.CDS.1467 or Aliivibrio_sp._A10_bc56__testmultiplegenomes.RAST.CDS.820.
- H2O + 1,6-anhydrous-N-Acetylmuramyl-tetrapeptide <-> 1,6-anhydrous-N-Acetylmuramate + L-alanine-D-glutamate-meso-2,6-diaminoheptanedioate-D-alanine in the cytosol. anhydrous N Acetylmuramyl tetrapeptide amidase, encoded by Aliivibrio_sp._A10_bc56__testmultiplegenomes.RAST.CDS.1467 or Aliivibrio_sp._A10_bc56__testmultiplegenomes.RAST.CDS.820.
- ATP + UDP-N-acetylmuramate + L-alanine-D-glutamate-meso-2,6-diaminoheptanedioate-D-alanine -> H+ + ADP + Phosphate + UDP-N-acetylmuramoyl-L-alanyl-D-gamma-glutamyl-meso-2,6-diaminopimelate-D-alanine in the cytosol. UDP N acetylmuramate L alanyl gamma D glutamyl meso diaminopimelate D alanine ligase, encoded by Aliivibrio_sp._A10_bc56__testmultiplegenomes.RAST.CDS.1321.
- ATP + H2O + 1,6-anhydrous-N-Acetylmuramate -> ADP + N-acetylmuramate 6-phosphate in the cytosol. 1 6 anhydrous N Acetylmuramate kinase, encoded by Aliivibrio_sp._A10_bc56__testmultiplegenomes.RAST.CDS.3279.
- Maltose + Maltohexaose <-> D-Glucose + Maltoheptaose in the cytosol. Amylomaltase maltohexaose (EC 2.4.1.25), encoded by Aliivibrio_sp._A10_bc56__testmultiplegenomes.RAST.CDS.3003.
- H2O + NAD+ + 5-amino-1-(5-phospho-D-ribosyl)imidazole <-> 4 H+ + NADH + 2 Formate + 4-Amino-2-methyl-5-phosphomethylpyrimidine in the cytosol. 4 amino 2 methyl 5 phosphomethylpyrimidine synthetase, encoded by Aliivibrio_sp._A10_bc56__testmultiplegenomes.RAST.CDS.1103.
- H2O + P1,P5-Bis(5'-adenosyl) pentaphosphate <-> ATP + ADP in the cytosol. P1 P5 bis5 adenosylpentaphosphate nucleotidohydrolase ATP forming (EC 3.6.1.61), encoded by Aliivibrio_sp._A10_bc56__testmultiplegenomes.RAST.CDS.1341.
- H+ + 2 Reduced glutathione + Arsenate <-> H2O + Oxidized glutathione + Arsenite in the cytosol. arsenate reductase, encoded by Aliivibrio_sp._A10_bc56__testmultiplegenomes.RAST.CDS.68.
- H+ + NADH + D-biotin d-sulfoxide -> H2O + NAD+ + Biotin in the cytosol. Biotin sulfoxide reductase, encoded by Aliivibrio_sp._A10_bc56__testmultiplegenomes.RAST.CDS.3875 or Aliivibrio_sp._A10_bc56__testmultiplegenomes.RAST.CDS.3875 or Aliivibrio_sp._A10_bc56__testmultiplegenomes.RAST.CDS.3875.
- ATP + 1,2-Diacyl-sn-glycerol (didodecanoyl, n-C12:0) -> ADP + 1,2-didodecanoyl-sn-glycerol 3-phosphate in the cytosol. diacylglycerol kinase n C12 0 (EC 2.7.1.107), encoded by Aliivibrio_sp._A10_bc56__testmultiplegenomes.RAST.CDS.637.
- CTP + 1,2-didodecanoyl-sn-glycerol 3-phosphate -> H+ + Diphosphate + CDP-1,2-didodecanoylglycerol in the cytosol. CDP diacylglycerol synthetase n C12 0 (EC 2.7.7.41), encoded by Aliivibrio_sp._A10_bc56__testmultiplegenomes.RAST.CDS.461.
- ATP + 1,2-Diacyl-sn-glycerol (ditetradecanoyl, n-C14:0) -> ADP + 1,2-ditetradecanoyl-sn-glycerol 3-phosphate in the cytosol. diacylglycerol kinase n C14 0 (EC 2.7.1.107), encoded by Aliivibrio_sp._A10_bc56__testmultiplegenomes.RAST.CDS.637.
- ATP + 1,2-Diacyl-sn-glycerol (ditetradec-7-enoyl, n-C14:1) -> ADP + 1,2-ditetradec-7-enoyl-sn-glycerol 3-phosphate in the cytosol. diacylglycerol kinase n C14 1 (EC 2.7.1.107), encoded by Aliivibrio_sp._A10_bc56__testmultiplegenomes.RAST.CDS.637.
- CTP + 1,2-ditetradec-7-enoyl-sn-glycerol 3-phosphate -> H+ + Diphosphate + CDP-1,2-ditetradec-7-enoylglycerol in the cytosol. CDP diacylglycerol synthetase n C14 1 (EC 2.7.7.41), encoded by Aliivibrio_sp._A10_bc56__testmultiplegenomes.RAST.CDS.461.
- ATP + 1,2-Diacyl-sn-glycerol (dihexadecanoyl, n-C16:0) -> ADP + 1,2-dihexadecanoyl-sn-glycerol 3-phosphate in the cytosol. diacylglycerol kinase n C16 0 (EC 2.7.1.107), encoded by Aliivibrio_sp._A10_bc56__testmultiplegenomes.RAST.CDS.637.
- CTP + 1,2-dihexadecanoyl-sn-glycerol 3-phosphate -> H+ + Diphosphate + CDP-1,2-dihexadecanoylglycerol in the cytosol. CDP diacylglycerol synthetase n C16 0 (EC 2.7.7.41), encoded by Aliivibrio_sp._A10_bc56__testmultiplegenomes.RAST.CDS.461.
- ATP + 1,2-Diacyl-sn-glycerol (dihexadec-9-enoyl, n-C16:1) -> ADP + 1,2-dihexadec-9-enoyl-sn-glycerol 3-phosphate in the cytosol. diacylglycerol kinase n C16 1 (EC 2.7.1.107), encoded by Aliivibrio_sp._A10_bc56__testmultiplegenomes.RAST.CDS.637.
- CTP + 1,2-dihexadec-9-enoyl-sn-glycerol 3-phosphate -> H+ + Diphosphate + CDP-1,2-dihexadec-9-enoylglycerol in the cytosol. CDP diacylglycerol synthetase n C16 1 (EC 2.7.7.41), encoded by Aliivibrio_sp._A10_bc56__testmultiplegenomes.RAST.CDS.461.
- ATP + 1,2-Diacyl-sn-glycerol (dioctadecanoyl, n-C18:0) -> ADP + 1,2-dioctadecanoyl-sn-glycerol 3-phosphate in the cytosol. diacylglycerol kinase n C18 0 (EC 2.7.1.107), encoded by Aliivibrio_sp._A10_bc56__testmultiplegenomes.RAST.CDS.637.
- CTP + 1,2-dioctadecanoyl-sn-glycerol 3-phosphate -> H+ + Diphosphate + CDP-1,2-dioctadecanoylglycerol in the cytosol. CDP diacylglycerol synthetase n C18 0 (EC 2.7.7.41), encoded by Aliivibrio_sp._A10_bc56__testmultiplegenomes.RAST.CDS.461.
- H2O + Tetradecenoyl-CoA;(2E)-Tetradecenoyl-CoA -> 2 H+ + CoA + Tetradecenoate (n-C14:1) in the cytosol. fatty acid CoA thioesterase tetradecenoate, encoded by Aliivibrio_sp._A10_bc56__testmultiplegenomes.RAST.CDS.60.
- Enterochelin + Iron (Fe3+) -> Fe-enterobactin in the extracellular space. enterobactin FeIII binding spontaneous, encoded by unknown gene.
- H2O + gppppg <-> 2 GDP in the cytosol. Gp4G hydrolase, encoded by Aliivibrio_sp._A10_bc56__testmultiplegenomes.RAST.CDS.1341.
- ATP + Heptosyl-heptosyl-kdo2-lipidA -> 4 H+ + ADP + Phospho-heptosyl-heptosyl-kdo2-lipidA in the cytosol. LPS heptose kinase I LPS core synthesis, encoded by unknown gene.
- ADP-L-glycero-D-manno-heptose + Phospho-heptosyl-heptosyl-kdo2-lipidA -> ADP + Heptosyl-phospho-heptosyl-heptosyl-kdo2-lipidA in the cytosol. heptosyltransferase III LPS core synthesis, encoded by unknown gene.
- ATP + Heptosyl-phospho-heptosyl-heptosyl-kdo2-lipidA -> H+ + ADP + Phospho-heptosyl-phospho-heptosyl-heptosyl-kdo2-lipidA in the cytosol. LPS heptose kinase II LPS core synthesis, encoded by unknown gene.
- CMP-3-deoxy-D-manno-octulosonate + Phospho-heptosyl-phospho-heptosyl-heptosyl-kdo2-lipidA -> H+ + CMP + Kdo-phospho-heptosyl-phospho-heptosyl-heptosyl-kdo2-lipidA in the cytosol. 3 deoxy D manno octulosonic acid transferase III LPS core biosynthesis, encoded by unknown gene.
- 4 H+ + DTDP-L-rhamnose + Kdo-phospho-heptosyl-phospho-heptosyl-heptosyl-kdo2-lipidA -> DTDP + Inner core oligosaccharide lipid A (E coli) in the cytosol. rhamnosyltransferase I LPS core biosynthesis, encoded by unknown gene.
- UDPglucose + Inner core oligosaccharide lipid A (E coli) -> 4 H+ + UDP + Glucosyl-inner core oligosaccharide lipid A in the cytosol. glucosyltransferase I LPS core synthesis, encoded by unknown gene.
- UDPglucose + Glucosyl-inner core oligosaccharide lipid A -> UDP + Galactosyl-glucosyl-inner core oligosaccharide lipid A in the cytosol. galactosyltransferase I LPS core synthesis, encoded by unknown gene.
- UDPglucose + Galactosyl-glucosyl-inner core oligosaccharide lipid A -> UDP + Glucosyl-galactosyl-glucosyl-inner core oligosaccharide lipid A in the cytosol. glucosyltransferase II LPS core synthesis, encoded by unknown gene.
- UDPglucose + Glucosyl-galactosyl-glucosyl-inner core oligosaccharide lipid A -> UDP + Glucosyl-glucosyl-galactosyl-glucosyl-inner core oligosaccharide lipid A in the cytosol. glucosyltransferase III LPS core synthesis, encoded by unknown gene.
- ADP-L-glycero-D-manno-heptose + Glucosyl-glucosyl-galactosyl-glucosyl-inner core oligosaccharide lipid A -> ADP + Core oligosaccharide lipid A in the cytosol. heptosyltransferase IV LPS core synthesis, encoded by unknown gene.
- H2O + 2-tetradec-7-enoyl-sn-glycerol 3-phosphate -> 2 H+ + Glycerol 3-phosphate + Tetradecenoate (n-C14:1) in the cytosol. Lysophospholipase L2 2 acylglycerophosphotidate n C14 1 (EC 3.1.1.5), encoded by (Aliivibrio_sp._A10_bc56__testmultiplegenomes.RAST.CDS.4111 or Aliivibrio_sp._A10_bc56__testmultiplegenomes.RAST.CDS.4070 or Aliivibrio_sp._A10_bc56__testmultiplegenomes.RAST.CDS.4071) or (Aliivibrio_sp._A10_bc56__testmultiplegenomes.RAST.CDS.979 or Aliivibrio_sp._A10_bc56__testmultiplegenomes.RAST.CDS.2162).
- H2O + 2-Acyl-sn-glycero-3-phosphoethanolamine (n-C14:1) -> H+ + Sn-Glycero-3-phosphoethanolamine + Tetradecenoate (n-C14:1) in the cytosol. Lysophospholipase L2 2 acylglycerophosphoethanolamine n C14 1 (EC 3.1.1.5), encoded by (Aliivibrio_sp._A10_bc56__testmultiplegenomes.RAST.CDS.4111 or Aliivibrio_sp._A10_bc56__testmultiplegenomes.RAST.CDS.4071 or Aliivibrio_sp._A10_bc56__testmultiplegenomes.RAST.CDS.4070) or (Aliivibrio_sp._A10_bc56__testmultiplegenomes.RAST.CDS.2162 or Aliivibrio_sp._A10_bc56__testmultiplegenomes.RAST.CDS.979).
- H2O + 2-Acyl-sn-glycero-3-phosphoglycerol (n-C14:1) -> H+ + Tetradecenoate (n-C14:1) + Glycerophosphoglycerol in the cytosol. Lysophospholipase L2 2 acylglycerophosphoglycerol n C14 1 (EC 3.1.1.5), encoded by (Aliivibrio_sp._A10_bc56__testmultiplegenomes.RAST.CDS.4111 or Aliivibrio_sp._A10_bc56__testmultiplegenomes.RAST.CDS.4071 or Aliivibrio_sp._A10_bc56__testmultiplegenomes.RAST.CDS.4070) or (Aliivibrio_sp._A10_bc56__testmultiplegenomes.RAST.CDS.2162 or Aliivibrio_sp._A10_bc56__testmultiplegenomes.RAST.CDS.979).
- H2O + Two disacharide linked murein units, pentapeptide crosslinked tetrapeptide (A2pm->D-ala) (middle of chain) <-> D-Alanine + Two disacharide linked murein units, tetrapeptide corsslinked tetrapeptide (A2pm->D-ala) (middle of chain) in the cytosol. murein D D carboxypeptidase murein5px4p periplasm (EC 3.4.16.4), encoded by Aliivibrio_sp._A10_bc56__testmultiplegenomes.RAST.CDS.1825 or Aliivibrio_sp._A10_bc56__testmultiplegenomes.RAST.CDS.1537.
- H2O + Two linked disacharide pentapeptide and tetrapeptide murein units (uncrosslinked, middle of chain) <-> D-Alanine + Two linked disacharide tetrapeptide murein units (uncrosslinked, middle of chain) in the cytosol. murein D D carboxypeptidase murein5p4p periplasm (EC 3.4.16.4), encoded by Aliivibrio_sp._A10_bc56__testmultiplegenomes.RAST.CDS.1537 or Aliivibrio_sp._A10_bc56__testmultiplegenomes.RAST.CDS.1825.
- H2O + Three disacharide linked murein units (tetrapeptide crosslinked tetrapeptide (A2pm->D-ala) & tetrapeptide corsslinked tetrapeptide (A2pm->D-ala)) (middle of chain) <-> Three disacharide linked murein units (tetrapeptide crosslinked tetrapeptide (A2pm->D-ala), one uncrosslinked tetrapaptide) (middle of chain) in the cytosol. murein D D endopeptidase murein4px4px4p periplasm, encoded by Aliivibrio_sp._A10_bc56__testmultiplegenomes.RAST.CDS.1537 or Aliivibrio_sp._A10_bc56__testmultiplegenomes.RAST.CDS.1825.
- Phosphate + Maltohexaose <-> D-Glucose 1-phosphate + Maltopentaose in the cytosol. Maltodextrin phosphorylase maltohexaose, encoded by Aliivibrio_sp._A10_bc56__testmultiplegenomes.RAST.CDS.3002.
- Phosphate + Maltopentaose <-> D-Glucose 1-phosphate + Maltotetraose in the cytosol. Maltodextrin phosphorylase maltopentaose, encoded by Aliivibrio_sp._A10_bc56__testmultiplegenomes.RAST.CDS.3002.
- H2O + XTP -> H+ + Phosphate + XDP in the cytosol. RXN0 5074c (EC 3.6.1.-, 3.6.1.15), encoded by Aliivibrio_sp._A10_bc56__testmultiplegenomes.RAST.CDS.1628.
- H2O + DTTP -> 2 H+ + Diphosphate + DTMP in the cytosol. RXN0 5107c (EC 3.6.1.-), encoded by Aliivibrio_sp._A10_bc56__testmultiplegenomes.RAST.CDS.548.
- ATP + H2O + GTP + Sulfate -> H+ + Phosphate + Diphosphate + GDP + Adenosine 5'-phosphosulfate in the cytosol. Sulfate adenyltransferase, encoded by Aliivibrio_sp._A10_bc56__testmultiplegenomes.RAST.CDS.1405 and Aliivibrio_sp._A10_bc56__testmultiplegenomes.RAST.CDS.1404.
- Acetyl-CoA + Spermidine -> H+ + CoA + N8-Acetylspermidine in the cytosol. Spermidine acetyltransferase N8 (EC 2.3.1.57), encoded by Aliivibrio_sp._A10_bc56__testmultiplegenomes.RAST.CDS.3080.
- NAD+ + DTTP -> H+ + NADP+ + DTDP in the cytosol. NAD kinase dTTP (EC 2.7.1.23), encoded by Aliivibrio_sp._A10_bc56__testmultiplegenomes.RAST.CDS.504.
- FADH2 + Ubiquinone-8 -> H+ + FAD + Ubiquinol-8 in the cytosol. succinate dehyrdogenase, encoded by Aliivibrio_sp._A10_bc56__testmultiplegenomes.RAST.CDS.1896 or Aliivibrio_sp._A10_bc56__testmultiplegenomes.RAST.CDS.1897.
- ATP + 12dihdglyc <-> ADP + pai17 in the cytosol. isoheptadecanoyl Diacylglycerol kinase (EC 2.7.1.107), encoded by Aliivibrio_sp._A10_bc56__testmultiplegenomes.RAST.CDS.637.
- CTP + pai17 -> H+ + Diphosphate + cdpdihpdecg in the cytosol. isoheptadecanoyl phosphatidate cytidylyltransferase (EC 2.7.7.41), encoded by Aliivibrio_sp._A10_bc56__testmultiplegenomes.RAST.CDS.461.
- ATP + 12daihdglyc <-> ADP + paai17 in the cytosol. anteisoheptadecanoyl Diacylglycerol kinase (EC 2.7.1.107), encoded by Aliivibrio_sp._A10_bc56__testmultiplegenomes.RAST.CDS.637.
- CTP + paai17 -> H+ + Diphosphate + cdpdaihpdecg in the cytosol. anteisoheptadecanoyl phosphatidate cytidylyltransferase (EC 2.7.7.41), encoded by Aliivibrio_sp._A10_bc56__testmultiplegenomes.RAST.CDS.461.
- ATP + 12ditdglyc <-> ADP + pai14 in the cytosol. isotetradecanoyl Diacylglycerol kinase (EC 2.7.1.107), encoded by Aliivibrio_sp._A10_bc56__testmultiplegenomes.RAST.CDS.637.
- CTP + pai14 -> H+ + Diphosphate + cdpditdecg in the cytosol. isotetradecanoyl phosphatidate cytidylyltransferase (EC 2.7.7.41), encoded by Aliivibrio_sp._A10_bc56__testmultiplegenomes.RAST.CDS.461.
- ATP + 12dipdglyc <-> ADP + pai15 in the cytosol. isopentadecanoyl Diacylglycerol kinase (EC 2.7.1.107), encoded by Aliivibrio_sp._A10_bc56__testmultiplegenomes.RAST.CDS.637.
- CTP + pai15 -> H+ + Diphosphate + cdpdipdecg in the cytosol. isopentadecanoyl phosphatidate cytidylyltransferase (EC 2.7.7.41), encoded by Aliivibrio_sp._A10_bc56__testmultiplegenomes.RAST.CDS.461.
- ATP + 12daipdglyc <-> ADP + paai15 in the cytosol. anteisopentadecanoyl Diacylglycerol kinase (EC 2.7.1.107), encoded by Aliivibrio_sp._A10_bc56__testmultiplegenomes.RAST.CDS.637.
- CTP + paai15 -> H+ + Diphosphate + cdpdaipdecg in the cytosol. anteisopentadecanoyl phosphatidate cytidylyltransferase (EC 2.7.7.41), encoded by Aliivibrio_sp._A10_bc56__testmultiplegenomes.RAST.CDS.461.
- ATP + 12dixdglyc -> ADP + pai16 in the cytosol. isohexadecanoyl Diacylglycerol kinase (EC 2.7.1.107), encoded by Aliivibrio_sp._A10_bc56__testmultiplegenomes.RAST.CDS.637.
- CTP + pai16 -> H+ + Diphosphate + cdpdihdecg in the cytosol. isohexadecanoyl phosphatidate cytidylyltransferase (EC 2.7.7.41), encoded by Aliivibrio_sp._A10_bc56__testmultiplegenomes.RAST.CDS.461.
- 24 UDP-N-acetyl-D-glucosamine + palmtca1 <-> 24 UDP + palmtcaacgam in the cytosol. palmitoyl lipoteichoic acid synthesis n24 linked N acetylglucosamine substituted (EC 2.7.8.-), encoded by Aliivibrio_sp._A10_bc56__testmultiplegenomes.RAST.CDS.1236.
- 24 UDP-N-acetyl-D-glucosamine + myrstca1 <-> 24 UDP + myrstcaacgam in the cytosol. myristoyl lipoteichoic acid synthesis n24 linked N acetylglucosamine substituted (EC 2.7.8.-), encoded by Aliivibrio_sp._A10_bc56__testmultiplegenomes.RAST.CDS.1236.
- 24 UDP-N-acetyl-D-glucosamine + sttca1 <-> 24 UDP + sttcaacgam in the cytosol. stearoyl lipoteichoic acid synthesis n24 linked N acetylglucosamine substituted (EC 2.7.8.-), encoded by Aliivibrio_sp._A10_bc56__testmultiplegenomes.RAST.CDS.1236.
- 24 UDP-N-acetyl-D-glucosamine + i14tca1 <-> 24 UDP + i14tcaacgam in the cytosol. isotetradecanoyl lipoteichoic acid synthesis n24 linked N acetylglucosamine substituted (EC 2.7.8.-), encoded by Aliivibrio_sp._A10_bc56__testmultiplegenomes.RAST.CDS.1236.
- 24 UDP-N-acetyl-D-glucosamine + i15tca1 <-> 24 UDP + i15tcaacgam in the cytosol. isopentadecanoyl lipoteichoic acid synthesis n24 linked N acetylglucosamine substituted (EC 2.7.8.-), encoded by Aliivibrio_sp._A10_bc56__testmultiplegenomes.RAST.CDS.1236.
- 24 UDP-N-acetyl-D-glucosamine + ai15tca1 <-> 24 UDP + ai15tcaacgam in the cytosol. anteisopentadecanoyl lipoteichoic acid synthesis n24 linked N acetylglucosamine substituted (EC 2.7.8.-), encoded by Aliivibrio_sp._A10_bc56__testmultiplegenomes.RAST.CDS.1236.
- 24 UDP-N-acetyl-D-glucosamine + i16tca1 <-> 24 UDP + i16tcaacgam in the cytosol. isohexadecanoyl lipoteichoic acid synthesis n24 linked N acetylglucosamine substituted (EC 2.7.8.-), encoded by Aliivibrio_sp._A10_bc56__testmultiplegenomes.RAST.CDS.1236.
- NAD+ + O-Phospho-4-hydroxy-L-threonine -> CO2 + NADH + 3a2opp in the cytosol. 4 phosphonooxythreonine NAD oxidoreductase (EC 1.1.1.262), encoded by Aliivibrio_sp._A10_bc56__testmultiplegenomes.RAST.CDS.1343.
- S-Adenosyl-L-methionine + thglu -> H+ + S-Adenosyl-L-homocysteine + 5mthglu in the cytosol. Methyltransferase (EC 2.1.1.-), encoded by Aliivibrio_sp._A10_bc56__testmultiplegenomes.RAST.CDS.208.
- H2O + Glycylproline -> Glycine + L-Proline in the cytosol. methionyl aminopeptidase, encoded by Aliivibrio_sp._A10_bc56__testmultiplegenomes.RAST.CDS.467 or Aliivibrio_sp._A10_bc56__testmultiplegenomes.RAST.CDS.2678 or Aliivibrio_sp._A10_bc56__testmultiplegenomes.RAST.CDS.2419 or (Aliivibrio_sp._A10_bc56__testmultiplegenomes.RAST.CDS.312 or Aliivibrio_sp._A10_bc56__testmultiplegenomes.RAST.CDS.645) or Aliivibrio_sp._A10_bc56__testmultiplegenomes.RAST.CDS.2678 or Aliivibrio_sp._A10_bc56__testmultiplegenomes.RAST.CDS.1684.
- L-Proline + Ubiquinone-8 -> H+ + 1-Pyrroline-5-carboxylate + Ubiquinol-8 in the cytosol. proline oxidase (EC 1.5.1.2), encoded by Aliivibrio_sp._A10_bc56__testmultiplegenomes.RAST.CDS.2978.
- H2O + L alaninylleucine -> L-Alanine + L-Leucine in the cytosol. RXN0 6979c (EC 3.4.13.18), encoded by Aliivibrio_sp._A10_bc56__testmultiplegenomes.RAST.CDS.467 or Aliivibrio_sp._A10_bc56__testmultiplegenomes.RAST.CDS.2678 or Aliivibrio_sp._A10_bc56__testmultiplegenomes.RAST.CDS.2419 or (Aliivibrio_sp._A10_bc56__testmultiplegenomes.RAST.CDS.312 or Aliivibrio_sp._A10_bc56__testmultiplegenomes.RAST.CDS.645) or Aliivibrio_sp._A10_bc56__testmultiplegenomes.RAST.CDS.2678 or Aliivibrio_sp._A10_bc56__testmultiplegenomes.RAST.CDS.1684.
- -> proteinsynth in the cytosol. Protein biosynthesis, encoded by (Aliivibrio_sp._A10_bc56__testmultiplegenomes.RAST.CDS.1293 and Aliivibrio_sp._A10_bc56__testmultiplegenomes.RAST.CDS.1187 and Aliivibrio_sp._A10_bc56__testmultiplegenomes.RAST.CDS.1077 and Aliivibrio_sp._A10_bc56__testmultiplegenomes.RAST.CDS.2308 and Aliivibrio_sp._A10_bc56__testmultiplegenomes.RAST.CDS.2307 and Aliivibrio_sp._A10_bc56__testmultiplegenomes.RAST.CDS.2327 and Aliivibrio_sp._A10_bc56__testmultiplegenomes.RAST.CDS.1306 and Aliivibrio_sp._A10_bc56__testmultiplegenomes.RAST.CDS.1551 and Aliivibrio_sp._A10_bc56__testmultiplegenomes.RAST.CDS.1305 and Aliivibrio_sp._A10_bc56__testmultiplegenomes.RAST.CDS.1297 and Aliivibrio_sp._A10_bc56__testmultiplegenomes.RAST.CDS.1292 and Aliivibrio_sp._A10_bc56__testmultiplegenomes.RAST.CDS.1300 and Aliivibrio_sp._A10_bc56__testmultiplegenomes.RAST.CDS.1527 and Aliivibrio_sp._A10_bc56__testmultiplegenomes.RAST.CDS.1319 and Aliivibrio_sp._A10_bc56__testmultiplegenomes.RAST.CDS.1429 and Aliivibrio_sp._A10_bc56__testmultiplegenomes.RAST.CDS.805 and Aliivibrio_sp._A10_bc56__testmultiplegenomes.RAST.CDS.1299 and Aliivibrio_sp._A10_bc56__testmultiplegenomes.RAST.CDS.803 and Aliivibrio_sp._A10_bc56__testmultiplegenomes.RAST.CDS.1303 and Aliivibrio_sp._A10_bc56__testmultiplegenomes.RAST.CDS.1317 and Aliivibrio_sp._A10_bc56__testmultiplegenomes.RAST.CDS.1302 and Aliivibrio_sp._A10_bc56__testmultiplegenomes.RAST.CDS.1994 and Aliivibrio_sp._A10_bc56__testmultiplegenomes.RAST.CDS.1308 and Aliivibrio_sp._A10_bc56__testmultiplegenomes.RAST.CDS.1530 and Aliivibrio_sp._A10_bc56__testmultiplegenomes.RAST.CDS.244 and Aliivibrio_sp._A10_bc56__testmultiplegenomes.RAST.CDS.233 and Aliivibrio_sp._A10_bc56__testmultiplegenomes.RAST.CDS.1617 and (Aliivibrio_sp._A10_bc56__testmultiplegenomes.RAST.CDS.763 or Aliivibrio_sp._A10_bc56__testmultiplegenomes.RAST.CDS.1747) and Aliivibrio_sp._A10_bc56__testmultiplegenomes.RAST.CDS.1289 and Aliivibrio_sp._A10_bc56__testmultiplegenomes.RAST.CDS.2038 and Aliivibrio_sp._A10_bc56__testmultiplegenomes.RAST.CDS.390 and (Aliivibrio_sp._A10_bc56__testmultiplegenomes.RAST.CDS.1314 or Aliivibrio_sp._A10_bc56__testmultiplegenomes.RAST.CDS.1748) and Aliivibrio_sp._A10_bc56__testmultiplegenomes.RAST.CDS.1040 and Aliivibrio_sp._A10_bc56__testmultiplegenomes.RAST.CDS.1188 and Aliivibrio_sp._A10_bc56__testmultiplegenomes.RAST.CDS.2326 and Aliivibrio_sp._A10_bc56__testmultiplegenomes.RAST.CDS.1294 and Aliivibrio_sp._A10_bc56__testmultiplegenomes.RAST.CDS.214 and Aliivibrio_sp._A10_bc56__testmultiplegenomes.RAST.CDS.1336 and Aliivibrio_sp._A10_bc56__testmultiplegenomes.RAST.CDS.802 and Aliivibrio_sp._A10_bc56__testmultiplegenomes.RAST.CDS.1296 and Aliivibrio_sp._A10_bc56__testmultiplegenomes.RAST.CDS.1917 and Aliivibrio_sp._A10_bc56__testmultiplegenomes.RAST.CDS.917 and Aliivibrio_sp._A10_bc56__testmultiplegenomes.RAST.CDS.1309 and Aliivibrio_sp._A10_bc56__testmultiplegenomes.RAST.CDS.1295 and Aliivibrio_sp._A10_bc56__testmultiplegenomes.RAST.CDS.777 and Aliivibrio_sp._A10_bc56__testmultiplegenomes.RAST.CDS.2257 and Aliivibrio_sp._A10_bc56__testmultiplegenomes.RAST.CDS.739 and Aliivibrio_sp._A10_bc56__testmultiplegenomes.RAST.CDS.1310 and Aliivibrio_sp._A10_bc56__testmultiplegenomes.RAST.CDS.1335 and Aliivibrio_sp._A10_bc56__testmultiplegenomes.RAST.CDS.86 and Aliivibrio_sp._A10_bc56__testmultiplegenomes.RAST.CDS.1430 and Aliivibrio_sp._A10_bc56__testmultiplegenomes.RAST.CDS.1307 and Aliivibrio_sp._A10_bc56__testmultiplegenomes.RAST.CDS.1312 and Aliivibrio_sp._A10_bc56__testmultiplegenomes.RAST.CDS.919 and Aliivibrio_sp._A10_bc56__testmultiplegenomes.RAST.CDS.1833 and Aliivibrio_sp._A10_bc56__testmultiplegenomes.RAST.CDS.1301 and Aliivibrio_sp._A10_bc56__testmultiplegenomes.RAST.CDS.1315 and Aliivibrio_sp._A10_bc56__testmultiplegenomes.RAST.CDS.1087 and Aliivibrio_sp._A10_bc56__testmultiplegenomes.RAST.CDS.1088 and Aliivibrio_sp._A10_bc56__testmultiplegenomes.RAST.CDS.647 and Aliivibrio_sp._A10_bc56__testmultiplegenomes.RAST.CDS.1316 and Aliivibrio_sp._A10_bc56__testmultiplegenomes.RAST.CDS.603 and Aliivibrio_sp._A10_bc56__testmultiplegenomes.RAST.CDS.1288 and Aliivibrio_sp._A10_bc56__testmultiplegenomes.RAST.CDS.1690 and Aliivibrio_sp._A10_bc56__testmultiplegenomes.RAST.CDS.1620 and Aliivibrio_sp._A10_bc56__testmultiplegenomes.RAST.CDS.1304 and Aliivibrio_sp._A10_bc56__testmultiplegenomes.RAST.CDS.1602 and Aliivibrio_sp._A10_bc56__testmultiplegenomes.RAST.CDS.1298 and Aliivibrio_sp._A10_bc56__testmultiplegenomes.RAST.CDS.466 and Aliivibrio_sp._A10_bc56__testmultiplegenomes.RAST.CDS.2305 and Aliivibrio_sp._A10_bc56__testmultiplegenomes.RAST.CDS.1311) or Aliivibrio_sp._A10_bc56__testmultiplegenomes.RAST.CDS.449 or Aliivibrio_sp._A10_bc56__testmultiplegenomes.RAST.CDS.1940 or Aliivibrio_sp._A10_bc56__testmultiplegenomes.RAST.CDS.920 or Aliivibrio_sp._A10_bc56__testmultiplegenomes.RAST.CDS.916.
- -> dnarep in the cytosol. DNA replication, encoded by (Aliivibrio_sp._A10_bc56__testmultiplegenomes.RAST.CDS.440 or Aliivibrio_sp._A10_bc56__testmultiplegenomes.RAST.CDS.3699) or (Aliivibrio_sp._A10_bc56__testmultiplegenomes.RAST.CDS.451 and Aliivibrio_sp._A10_bc56__testmultiplegenomes.RAST.CDS.2296 and Aliivibrio_sp._A10_bc56__testmultiplegenomes.RAST.CDS.1081 and Aliivibrio_sp._A10_bc56__testmultiplegenomes.RAST.CDS.176 and (Aliivibrio_sp._A10_bc56__testmultiplegenomes.RAST.CDS.703 or Aliivibrio_sp._A10_bc56__testmultiplegenomes.RAST.CDS.4208) and Aliivibrio_sp._A10_bc56__testmultiplegenomes.RAST.CDS.1084 and Aliivibrio_sp._A10_bc56__testmultiplegenomes.RAST.CDS.1082 and Aliivibrio_sp._A10_bc56__testmultiplegenomes.RAST.CDS.1831 and Aliivibrio_sp._A10_bc56__testmultiplegenomes.RAST.CDS.223 and Aliivibrio_sp._A10_bc56__testmultiplegenomes.RAST.CDS.764 and (Aliivibrio_sp._A10_bc56__testmultiplegenomes.RAST.CDS.2138 or Aliivibrio_sp._A10_bc56__testmultiplegenomes.RAST.CDS.2137)) or Aliivibrio_sp._A10_bc56__testmultiplegenomes.RAST.CDS.116 or Aliivibrio_sp._A10_bc56__testmultiplegenomes.RAST.CDS.1559 or Aliivibrio_sp._A10_bc56__testmultiplegenomes.RAST.CDS.646 or Aliivibrio_sp._A10_bc56__testmultiplegenomes.RAST.CDS.741.
- -> rnatrans in the cytosol. RNA transcription, encoded by (Aliivibrio_sp._A10_bc56__testmultiplegenomes.RAST.CDS.915 or Aliivibrio_sp._A10_bc56__testmultiplegenomes.RAST.CDS.914) and Aliivibrio_sp._A10_bc56__testmultiplegenomes.RAST.CDS.1547 and Aliivibrio_sp._A10_bc56__testmultiplegenomes.RAST.CDS.1076 and Aliivibrio_sp._A10_bc56__testmultiplegenomes.RAST.CDS.742 and Aliivibrio_sp._A10_bc56__testmultiplegenomes.RAST.CDS.192 and Aliivibrio_sp._A10_bc56__testmultiplegenomes.RAST.CDS.557 and Aliivibrio_sp._A10_bc56__testmultiplegenomes.RAST.CDS.1318 and (Aliivibrio_sp._A10_bc56__testmultiplegenomes.RAST.CDS.914 or Aliivibrio_sp._A10_bc56__testmultiplegenomes.RAST.CDS.915).
- Ammonium + Glyoxylate -> H2O + imogly in the cytosol. RXN 13329c, encoded by unknown gene.
- 2 ATP + Reduced-Flavoproteins + 2 Cbi(II) <-> 3 H+ + 2 Inorganic triphosphate + 2 Adenosyl cobinamide + Oxidized-Flavoproteins in the cytosol. R_rxn42230 (EC 2.5.1.17), encoded by Aliivibrio_sp._A10_bc56__testmultiplegenomes.RAST.CDS.3859 or (Aliivibrio_sp._A10_bc56__testmultiplegenomes.RAST.CDS.4006 or Aliivibrio_sp._A10_bc56__testmultiplegenomes.RAST.CDS.240).
- H2O + Inorganic triphosphate -> 2 H+ + Phosphate + Diphosphate in the cytosol. Triphosphate phosphohydrolase (EC 3.6.1.1, 3.6.1.25), encoded by Aliivibrio_sp._A10_bc56__testmultiplegenomes.RAST.CDS.727.
- AMP + Inorganic triphosphate <-> ADP + Diphosphate in the cytosol. adenylate kinase Inorganic triphosphate, encoded by Aliivibrio_sp._A10_bc56__testmultiplegenomes.RAST.CDS.1869.
- NADP+ + Reduced riboflavin <-> 2 H+ + Riboflavin + NADPH in the cytosol. reduced riboflavin NADP plus oxidoreductase (EC 1.5.1.30, 1.5.1.41), encoded by Aliivibrio_sp._A10_bc56__testmultiplegenomes.RAST.CDS.1130.
- 2 H+ + Riboflavin + NADH <-> NAD+ + Reduced riboflavin in the cytosol. reduced riboflavin NAD plus oxidoreductase (EC 1.5.1.30, 1.5.1.41), encoded by Aliivibrio_sp._A10_bc56__testmultiplegenomes.RAST.CDS.1130.
- ATP + Bicarbonate + Holocarboxylase (biotin covalent bound to Lys residue of apoC) -> H+ + ADP + Phosphate + Apocarboxylase (Lys residue) in the cytosol. biotin carboxyl carrier protein carbon dioxide ligase ADP forming (EC 6.3.4.14), encoded by Aliivibrio_sp._A10_bc56__testmultiplegenomes.RAST.CDS.925 and Aliivibrio_sp._A10_bc56__testmultiplegenomes.RAST.CDS.874 and Aliivibrio_sp._A10_bc56__testmultiplegenomes.RAST.CDS.875.
- Acetyl-CoA + Apocarboxylase (Lys residue) -> Malonyl CoA + Holocarboxylase (biotin covalent bound to Lys residue of apoC) in the cytosol. Acetyl CoA carbon dioxide ligase ADP forming (EC 6.4.1.2), encoded by Aliivibrio_sp._A10_bc56__testmultiplegenomes.RAST.CDS.450 and Aliivibrio_sp._A10_bc56__testmultiplegenomes.RAST.CDS.185.